De Novo Triacylglycerol Biosynthesis TG(14:0/18:4(6Z,9Z,12Z,15Z)/22:1(13Z)) (SMP0064175, PW065185)

Organism: Mus musculus
Category: Metabolic

Description
A triglyceride (TG, triacylglycerol, TAG, or triacylglyceride) is an ester derived from glycerol and three fatty acids. Triglycerides are the main constituents of body fat in humans and other animals, as well as vegetable fat. They are also present in the blood to enable the bidirectional transference of adipose fat and blood glucose from the liver, and are a major component of human skin oils (Wikipedia). De novo biosynthesis of triglycerides is also known as the phosphatidic acid pathway, and it is mainly associated with the liver and adipose tissue. All membrane-localized enzymes are coloured dark green in the image. First, dihydroxyacetone phosphate (or glycerone phosphate) from glycolysis is used by the cytosolic enzyme glycerol-3-phosphate dehydrogenase [NAD(+)] to synthesize sn-glycerol 3-phosphate. Second, the mitochondrial outer membrane enzyme glycerol-3-phosphate acyltransferase esterifies an acyl-group to the sn-1 position of sn-glycerol 3-phosphate to form 1-acyl-sn-glycerol 3-phosphate (lysophosphatidic acid or LPA). The next three steps are localized to the endoplasmic reticulum membrane. The enzyme 1-acyl-sn-glycerol-3-phosphate acyltransferase converts LPA into phosphatidic acid (1,2-diacyl-sn-glycerol 3-phosphate) by esterifying an acyl-group to the sn-2 position of the glycerol backbone. Next, magnesium-dependent phosphatidate phosphatase catalyzes the conversion of phosphatidic acid into diacylglycerol. Last, the enzyme diacylglycerol O-acyltransferase synthesizes triacylglycerol from diacylglycerol and a fatty acyl-CoA.

Proteins
Diacylglycerol O-acyltransferase 1 (Dgat1, Q9Z2A7); Glycerol-3-phosphate acyltransferase 1, mitochondrial (Gpam, Q61586); Phosphatidate phosphatase LPIN1 (Lpin1, Q91ZP3); 1-acyl-sn-glycerol-3-phosphate acyltransferase beta (Agpat2, Q8K3K7); Glycerol-3-phosphate dehydrogenase [NAD(+)], cytoplasmic (Gpd1, P13707)

Metabolites
Coenzyme A; DG(14:0/18:4(6Z,9Z,12Z,15Z)/0:0); Dihydroxyacetone phosphate; Erucoyl-CoA; Glycerol 3-phosphate; Hydrogen Ion; LPA(14:0/0:0); NAD; NADH; PA(14:0/18:4(6Z,9Z,12Z,15Z)); Phosphate; Stearidonoyl-CoA; TG(14:0/18:4(6Z,9Z,12Z,15Z)/22:1(13Z)); Tetradecanoyl-CoA; Water

Reactions and transport
1. NADH + Dihydroxyacetone phosphate + Hydrogen Ion => NAD + Glycerol 3-phosphate; catalyst: Glycerol-3-phosphate dehydrogenase [NAD(+)], cytoplasmic (Gpd1)
2. Tetradecanoyl-CoA + Glycerol 3-phosphate => Coenzyme A + LPA(14:0/0:0); catalyst: Glycerol-3-phosphate acyltransferase 1, mitochondrial (Gpam)
3. Transport: LPA(14:0/0:0) [Mitochondrial Outer Membrane] => LPA(14:0/0:0) [Endoplasmic Reticulum Membrane]
4. LPA(14:0/0:0) + Stearidonoyl-CoA => Coenzyme A + PA(14:0/18:4(6Z,9Z,12Z,15Z)); catalyst: 1-acyl-sn-glycerol-3-phosphate acyltransferase beta (Agpat2)
5. PA(14:0/18:4(6Z,9Z,12Z,15Z)) + Water => Phosphate + DG(14:0/18:4(6Z,9Z,12Z,15Z)/0:0); catalyst: Phosphatidate phosphatase LPIN1 (Lpin1)
6. DG(14:0/18:4(6Z,9Z,12Z,15Z)/0:0) + Erucoyl-CoA => TG(14:0/18:4(6Z,9Z,12Z,15Z)/22:1(13Z)) + Coenzyme A; catalyst: Diacylglycerol O-acyltransferase 1 (Dgat1)

Linked pathways
Glycolysis via Dihydroxyacetone phosphate